hypotaurine degradation in an organism or community that the file does not name
Subsystem of SRR22360836_bin.7 (ParkinsonLab/Chicken_microbiome), a genome-scale metabolic model of an organism or community that the file does not name. It holds 23 reactions and 3 genes.

- H2O + NADP + 2,5-Dioxopentanoate ⇌ 2 H+ + NADPH + 2-Oxoglutarate in the cytosol. 2,5-dioxopentanoate:NADP+ 5-oxidoreductase (EC 1.2.1.26), encoded by k141_30566_2893_1448.
- H2O + NAD + Acetaldehyde → 2 H+ + NADH + Acetate in the cytosol. Acetaldehyde:NAD+ oxidoreductase (EC 1.2.1.5), encoded by k141_30566_2932_1442.
- 2 H+ + NADH + beta-Alanine ⇌ H2O + NAD + 3-Aminopropanal in the cytosol. 3-aminopropanal:NAD+ oxidoreductase (EC 1.2.1.5), encoded by k141_30566_2932_1442.
- H2O + NAD + D-Glyceraldehyde → 2 H+ + NADH + Glycerate in the cytosol. D-Glyceraldehyde:NAD+ oxidoreductase (EC 1.2.1.3, 1.1.1.70), encoded by k141_30566_2929_1433.
- H2O + NADP + 4-Aminobutanal → 2 H+ + NADPH + GABA in the cytosol. 4-Aminobutyraldehyde:NAD+ oxidoreductase (EC 1.2.1.3, 1.1.1.70), encoded by k141_30566_2929_1433.
- H2O + NAD + 4-Aminobutanal → 2 H+ + NADH + GABA in the cytosol. 4-aminobutanal:NAD+ 1-oxidoreductase (EC 1.2.1.3, 1.1.1.70), encoded by k141_30566_2929_1433.
- H2O + NAD + Indoleacetaldehyde ⇌ 2 H+ + NADH + Indoleacetate in the cytosol. Indole-3-acetaldehyde:NAD+ oxidoreductase (EC 1.2.1.3, 1.1.1.70), encoded by k141_30566_2929_1433.
- H2O + NAD + 2-Propyn-1-al ⇌ 2 H+ + NADH + Propynoate in the cytosol. 2-Propyn-1-al:NAD+ oxidoreductase (EC 1.2.1.3, 1.1.1.70), encoded by k141_30566_2929_1433.
- 2 H2O + NAD + Glucurone → 3 H+ + NADH + D-Glucarate in the cytosol. D-Glucuronolactone:NAD+ oxidoreductase (EC 1.2.1.3, 1.1.1.70), encoded by k141_30566_2929_1433.
- H2O + NAD + 4-Trimethylammoniobutanal ⇌ 2 H+ + NADH + gamma-butyrobetaine in the cytosol. 4-Trimethylammoniobutanal:NAD+ 1-oxidoreductase (EC 1.2.1.3, 1.1.1.70), encoded by k141_30566_2929_1433.
- H2O + NAD + Protocatechuatealdehyde ⇌ 2 H+ + NADH + Homoprotocatechuate in the cytosol. 3,4-Dihydroxyphenylacetaldehyde:NAD+ oxidoreductase (EC 1.2.1.29), encoded by k141_30566_2932_1442.
- H2O + NAD + 3-Oxo-2-methylpropanoate ⇌ 2 H+ + NADH + Methylmalonate in the cytosol. (S)-Methylmalonate semialdehyde:NAD+ oxidoreductase (EC 1.2.1.3, 1.1.1.70), encoded by k141_30566_2929_1433.
- H2O + NAD + Imidazole acetaldehyde ⇌ 2 H+ + NADH + 4-Imidazoleacetate in the cytosol. Imidazole acetaldehyde:NAD+ oxidoreductase (EC 1.2.1.3, 1.1.1.70), encoded by k141_30566_2929_1433.
- H2O + NAD + 3alpha,7alpha-Dihydroxy-5beta-cholestan-26-al ⇌ 2 H+ + NADH + 3alpha,7alpha-Dihydroxy-5beta-cholestanate in the cytosol. 3alpha,7alpha-Dihydroxy-5beta-cholestan-26-al:NAD+ oxidoreductase (EC 1.2.1.3, 1.1.1.70), encoded by k141_30566_2929_1433.
- H2O + NAD + 3,4-Dihydroxymandelaldehyde ⇌ 2 H+ + NADH + Dihydroxymandelic acid in the cytosol. 3,4-Dihydroxymandelaldehyde:NAD+ oxidoreductase (EC 1.2.1.5), encoded by k141_30566_2932_1442.
- H2O + NAD + 3-Methoxy-4-hydroxyphenylglycolaldehyde ⇌ 2 H+ + NADH + Vanillylmandelic acid in the cytosol. 3-Methoxy-4-hydroxyphenylglycolaldehyde:NAD+ oxidoreductase (EC 1.2.1.5), encoded by k141_30566_2932_1442.
- H2O + NAD + 5-Hydroxyindoleacetaldehyde ⇌ 2 H+ + NADH + 5-Hydroxyindoleacetate in the cytosol. 5-Hydroxyindoleacetaldehyde:NAD+ oxidoreductase (EC 1.2.1.3, 1.1.1.70), encoded by k141_30566_2929_1433.
- H2O + NAD + N4-Acetylaminobutanal ⇌ 2 H+ + NADH + 4-Acetamidobutanoate in the cytosol. N4-Acetylaminobutanal:NAD+ oxidoreductase (EC 1.2.1.3, 1.1.1.70), encoded by k141_30566_2929_1433.
- H2O + NAD + 2-Chloroethanal ⇌ 2 H+ + NADH + Chloroacetic acid in the cytosol. Chloroacetaldehyde:NAD+ oxidoreductase (EC 1.2.1.3, 1.1.1.70), encoded by k141_30566_2929_1433.
- H2O + NAD + Perillaldehyde ⇌ 2 H+ + NADH + Perillic acid in the cytosol. Aldehyde:NAD+ oxidoreductase (EC 1.2.1.3, 1.1.1.70), encoded by k141_30566_2929_1433.
- H2O + NAD + octanal ⇌ 2 H+ + NADH + octanoate in the cytosol. 1-octanal dehydrogenase (NAD+) (EC 1.2.1.3, 1.1.1.70), encoded by k141_30566_2929_1433.
- H2O + NAD + 1-Octanal ⇌ 2 H+ + NADH + octanoate in the cytosol. fatty aldehyde dehydrogenase (EC 1.2.1.3, 1.1.1.70), encoded by k141_30566_2929_1433.
- H2O + NAD + 3-Butyn-1-al ⇌ 2 H+ + NADH + 3-Butynoate in the cytosol. 3-Butyn-1-al:NAD+ oxidoreductase (EC 1.2.1.3, 1.1.1.70), encoded by k141_30566_2929_1433.

Genes: k141_30566_2893_1448, k141_30566_2932_1442, k141_30566_2929_1433